Pathway: Porphyrin metabolism - Pseudomonas sp. LPH1
KEGG pathway pslp00860
Organism: Pseudomonas sp. LPH1 (Prokaryotes > Bacteria > other Gammaproteobacteria > Pseudomonas)
Derived from the reference map by orthology, which does not show that the pathway is active here.
Only part of this genome's gene assignments is listed here.
Class: Metabolism > Metabolism of cofactors and vitamins

## Reactions
* Uroporphyrinogen III => Coproporphyrinogen III. Uroporphyrinogen III <=> Coproporphyrinogen III + 4 CO2 (R03197, EC 4.1.1.37). Catalysed by uroporphyrinogen decarboxylase: BHQ29_19685.
* Uroporphyrinogen I => Coproporphyrinogen I. Uroporphyrinogen I <=> Coproporphyrinogen I + 4 CO2 (R04972, EC 4.1.1.37). Catalysed by uroporphyrinogen decarboxylase: BHQ29_19685.
* Fe2+ => Fe3+. Oxygen + 4 Fe2+ + 4 H+ <=> 4 Fe3+ + 2 H2O (R00078, EC 1.16.3.1). Catalysed by bacterioferritin: BHQ29_05175.
* Heme => Heme O. Heme + H2O + trans,trans-Farnesyl diphosphate <=> Heme O + Diphosphate (R07411, EC 2.5.1.141). Catalysed by heme o synthase: BHQ29_14770, BHQ29_21745.
* Heme => Biliverdin-IX-delta + Fe2+. Heme + 3 Reduced acceptor + 3 Oxygen <=> Biliverdin-IX-delta + CO + Fe2+ + 3 Acceptor + 3 H2O (R11816, EC 1.14.99.58). Catalysed by heme oxygenase (biliverdin-IX-beta and delta-forming): BHQ29_23085; heme oxygenase (biliverdin-IX-beta and delta-forming): BHQ29_03435.
* Heme => Biliverdin-IX-beta + Fe2+. Heme + 3 Reduced acceptor + 3 Oxygen <=> Biliverdin-IX-beta + CO + Fe2+ + 3 Acceptor + 3 H2O (R11817, EC 1.14.99.58). Catalysed by heme oxygenase (biliverdin-IX-beta and delta-forming): BHQ29_23085; heme oxygenase (biliverdin-IX-beta and delta-forming): BHQ29_03435.

## Modules complete in this genome
* Heme biosynthesis, plants and bacteria, glutamate => heme (M00121)
